coenzyme A biosynthesis III (archaea) in an organism or community that the file does not name
Subsystem of filtered-Reactions.tbl (DriesClose/Validation-PaRMMoSaHN), a genome-scale metabolic model of an organism or community that the file does not name. It holds 4 reactions and 2 genes.

1. (R)-4'-Phosphopantothenate:L-cysteine ligase, EC 6.3.2.5
   CTP + L-Cysteine + 4-phosphopantothenate => 2 H+ + PPi + CMP + (R)-4'-Phosphopantothenoyl-L-cysteine  (cytosol)
   Genes: BPNJPA_13175

2. N-[(R)-4'-Phosphopantothenoyl]-L-cysteine carboxy-lyase, EC 4.1.1.36
   H+ + (R)-4'-Phosphopantothenoyl-L-cysteine => CO2 + Phosphopantetheine  (cytosol)
   Genes: BPNJPA_13175

3. ATP:pantetheine-4'-phosphate adenylyltransferase, EC 2.7.7.3
   ATP + Phosphopantetheine <=> PPi + Dephospho-CoA  (cytosol)
   Genes: BPNJPA_07365

4. (R)-4'-Phosphopantothenate:L-cysteine ligase, EC 6.3.2.5
   ATP + L-Cysteine + 4-phosphopantothenate => 2 H+ + AMP + PPi + (R)-4'-Phosphopantothenoyl-L-cysteine  (cytosol)
   Genes: BPNJPA_13175

Genes: BPNJPA_07365, BPNJPA_13175